One subsystem of bg11-EX_photon_e:478.046-treatment_9h_43.5Context_Model (extrevaro/e-merlin), a genome-scale metabolic model of an organism or community that the file does not name: 3 reactions and 3 genes.
The model file names no subsystems; reactions are grouped by the subsystem or pathway that their identifiers have in BiGG, VMH, KEGG or MetaCyc, so a group may be only a fragment of its pathway.

1. Malic enzyme (NADP), EC 1.1.1.40
   NADP+ + L-Malate -> NADPH + CO2 + Pyruvate  (cytosol)
   Genes: SGL_RS02305

2. Inorganic diphosphatase, EC 3.6.1.1
   H2O + Diphosphate -> H+ + 2 Phosphate  (cytosol)
   Genes: SGL_RS11485

3. Phosphoenolpyruvate carboxylase, EC 4.1.1.31
   H2O + CO2 + Phosphoenolpyruvate -> H+ + Phosphate + Oxaloacetate  (cytosol)
   Genes: SGL_RS11290

Subsystem: Anaplerotic Reactions